Tyrosine, Tryptophan, and Phenylalanine Metabolism in Saccharomyces cerevisiae S288C
Subsystem of Results_151006_Anaerobic_0.25_iMM904_NADcorrected_1127_FTHFLm (tlawrence3/Tasmanian-Devil), a genome-scale metabolic model of Saccharomyces cerevisiae S288C. It holds 14 reactions and 15 genes.
The model file names no subsystems; reactions are grouped by the subsystem or pathway that their identifiers have in BiGG, VMH, KEGG or MetaCyc, so a group may be only a fragment of its pathway.

1. Chorismate synthase (R_CHORS), EC 4.2.3.5
   5 O 1 Carboxyvinyl 3 phosphoshikimate -> chorismate + Phosphate  (cytosol)
   Genes: ARO2

2. Anthranilate synthase (R_ANS), EC 4.1.3.27
   chorismate + L_Glutamine -> Anthranilate + L_Glutamate + H + Pyruvate  (cytosol)
   Genes: TRP2 and TRP3

3. Anthranilate phosphoribosyltransferase (R_ANPRT), EC 2.4.2.18
   Anthranilate + 5 Phospho alpha D ribose 1 diphosphate -> Diphosphate + N 5 Phospho D ribosyl anthranilate  (cytosol)
   Genes: TRP4

4. Phosphoribosylanthranilate isomerase (irreversible) (R_PRAIi), EC 5.3.1.24
   N 5 Phospho D ribosyl anthranilate -> 1 2 Carboxyphenylamino 1 deoxy D ribulose 5 phosphate  (cytosol)
   Genes: TRP1

5. Indole-3-glycerol-phosphate synthase (R_IGPS), EC 4.1.1.48
   1 2 Carboxyphenylamino 1 deoxy D ribulose 5 phosphate + H -> C 3 Indolyl glycerol 3 phosphate + CO2 + H2O  (cytosol)
   Genes: TRP3

6. Tryptophan synthase (indoleglycerol phosphate) (R_TRPS1), EC 4.2.1.20
   C 3 Indolyl glycerol 3 phosphate + L_Serine -> Glyceraldehyde 3 phosphate + H2O + L_Tryptophan  (cytosol)
   Genes: TRP5

7. Phenylalanine transaminase (R_PHETA1), EC 2.6.1.1, 2.6.1.5, 2.6.1.57
   2_Oxoglutarate + L_Phenylalanine <-> L_Glutamate + Phenylpyruvate  (cytosol)
   Genes: ARO9 or ARO8

8. 3-deoxy-D-arabino-heptulosonate 7-phosphate synthetase (R_DDPA), EC 2.5.1.54
   D Erythrose 4 phosphate + H2O + Phosphoenolpyruvate -> 2 Dehydro 3 deoxy D arabino heptonate 7 phosphate + Phosphate  (cytosol)
   Genes: ARO4 or ARO3

9. 3-dehydroquinate synthase (R_DHQS), EC 4.2.3.4
   2 Dehydro 3 deoxy D arabino heptonate 7 phosphate -> 3_Dehydroquinate + Phosphate  (cytosol)
   Genes: ARO1

10. 3-dehydroquinate dehydratase, irreversible (R_DHQTi), EC 4.2.1.10
   3_Dehydroquinate -> 3_Dehydroshikimate + H2O  (cytosol)
   Genes: ARO1

11. Diamine transaminase (R_DIAT), EC 2.3.1.57
   Acetyl_CoA + Spermine -> N1_Acetylspermine + Coenzyme_A + H  (cytosol)

12. Indole 3 pyruvate decarboxylase (R_INDPYRD), EC 4.1.1.43, 4.1.1.74
   H + Indolepyruvate <-> CO2 + Indole 3 acetaldehyde  (cytosol)
   Genes: PDC5 or PDC1 or PDC6 or ARO10

13. Prephenate dehydrogenase (R_PPND), EC 1.3.1.12
   NAD+ + Prephenate -> 3 4 Hydroxyphenyl pyruvate + CO2 + Nicotinamide adenine dinucleotide reduced  (cytosol)

14. Shikimate kinase (R_SHKK), EC 2.7.1.71
   ATP + Shikimate -> ADP + H + Shikimate 5 phosphate  (cytosol)
   Genes: ARO1